Path2Models BMID000000141827: Tropane, piperidine and pyridine alkaloid biosynthesis
Organism: Hydrogenobaculum sp. 3684
2 reactions and 2 genes.
The model assigns no subsystems; reactions are grouped by the KEGG pathway of their KEGG reaction, so a group may be only a fragment of its pathway. Arrows are two-way because the pipeline did not curate directions.

1. L-Phenylalanine:2-oxoglutarate aminotransferase (R00694), EC 2.6.1.1
   PHENYLALANINE + 2-oxopentanedioic acid <-> 2-oxo-3-phenylpropanoate + L-glutamate  (intracellular)
   Genes: hyd:Hyd3684_1084 or hyd:Hyd3684_0417
   Evidence: PMID 9847135

2. L-phenylalanine:pyruvate aminotransferase (R00692), EC 2.6.1.58
   PHENYLALANINE + pyruvate <-> 2-oxo-3-phenylpropanoate + L-alanine  (intracellular)
   Genes: hyd:Hyd3684_0417 or hyd:Hyd3684_1084
   Evidence: PMID 9847135